One subsystem of AGORA2 Roseburia nov ERR1204035, a genome-scale metabolic model of Roseburia nov ERR1204035, version 2.01: 18 reactions and 2 genes.

1. Hydrolysis of L-alanyl-L-aspartate, EC 3.4.11.23
   L-alanyl-L-aspartate + H2O ⇌ L-alanine + L-aspartate  (cytosol)
   Genes: ERR1204035.contigs.RAST.CDS.3457 or ERR1204035.contigs.RAST.CDS.2090

2. Hydrolysis of L-alanyl-L-glutamine, EC 3.4.11.23
   L-alanyl-L-glutamine + H2O ⇌ L-alanine + L-glutamine  (cytosol)
   Genes: ERR1204035.contigs.RAST.CDS.3457 or ERR1204035.contigs.RAST.CDS.2090

3. Hydrolysis of L-alanyl-L-glutamate, EC 3.4.11.23
   L-alanyl-L-glutamate + H2O ⇌ L-alanine + L-glutamate  (cytosol)
   Genes: ERR1204035.contigs.RAST.CDS.2090 or ERR1204035.contigs.RAST.CDS.3457

4. Hydrolysis of L-alanylglycine, EC 3.4.11.23
   L-alanylglycine + H2O ⇌ L-alanine + Glycine  (cytosol)
   Genes: ERR1204035.contigs.RAST.CDS.2090 or ERR1204035.contigs.RAST.CDS.3457

5. Hydrolysis of L-alanyl-L-histidine, EC 3.4.11.23
   L-alanyl-L-histidine + H2O ⇌ L-alanine + L-histidine  (cytosol)
   Genes: ERR1204035.contigs.RAST.CDS.3457 or ERR1204035.contigs.RAST.CDS.2090

6. Hydrolysis of L-alanyl-L-leucine, EC 3.4.11.23
   L-alanyl-L-leucine + H2O ⇌ L-alanine + L-leucine  (cytosol)
   Genes: ERR1204035.contigs.RAST.CDS.3457 or ERR1204035.contigs.RAST.CDS.2090

7. Hydrolysis of L-alanyl-L-threonine, EC 3.4.11.23
   L-alanyl-L-threonine + H2O ⇌ L-alanine + L-threonine  (cytosol)
   Genes: ERR1204035.contigs.RAST.CDS.2090 or ERR1204035.contigs.RAST.CDS.3457

8. Hydrolysis of L-methionyl-L-alanine, EC 3.4.11.23
   H2O + L-methionyl-L-alanine ⇌ L-alanine + L-methionine  (cytosol)
   Genes: ERR1204035.contigs.RAST.CDS.3457 or ERR1204035.contigs.RAST.CDS.2090

9. Hydrolysis of Glycyl-L-methionine, EC 3.4.11.23
   Glycyl-L-methionine + H2O ⇌ Glycine + L-methionine  (cytosol)
   Genes: ERR1204035.contigs.RAST.CDS.3457 or ERR1204035.contigs.RAST.CDS.2090

10. Hydrolysis of Glycyl-L-asparagine, EC 3.4.11.23
   Glycyl-L-asparagine + H2O ⇌ L-asparagine + Glycine  (cytosol)
   Genes: ERR1204035.contigs.RAST.CDS.3457 or ERR1204035.contigs.RAST.CDS.2090

11. Hydrolysis of Glycyl-L-aspartate, EC 3.4.11.23
   Glycyl-L-aspartate + H2O ⇌ L-aspartate + Glycine  (cytosol)
   Genes: ERR1204035.contigs.RAST.CDS.2090 or ERR1204035.contigs.RAST.CDS.3457

12. Hydrolysis of Glycyl-L-glutamine, EC 3.4.11.23
   Glycyl-L-glutamine + H2O ⇌ L-glutamine + Glycine  (cytosol)
   Genes: ERR1204035.contigs.RAST.CDS.2090 or ERR1204035.contigs.RAST.CDS.3457

13. Hydrolysis of Glycyl-L-glutamate, EC 3.4.11.23
   Glycyl-L-glutamate + H2O ⇌ L-glutamate + Glycine  (cytosol)
   Genes: ERR1204035.contigs.RAST.CDS.2090 or ERR1204035.contigs.RAST.CDS.3457

14. Hydrolysis of Glycylleucine, EC 3.4.11.2
   Glycylleucine + H2O ⇌ Glycine + L-leucine  (cytosol)
   Genes: ERR1204035.contigs.RAST.CDS.3457 or ERR1204035.contigs.RAST.CDS.2090

15. Hydrolysis of Glycylphenylalanine, EC 3.4.11.2
   Glycylphenylalanine + H2O ⇌ Glycine + L-phenylalanine  (cytosol)
   Genes: ERR1204035.contigs.RAST.CDS.2090 or ERR1204035.contigs.RAST.CDS.3457

16. Hydrolysis of Prolylglycine, EC 3.4.13.18
   Glycylproline + H2O ⇌ Glycine + L-proline  (cytosol)
   Genes: ERR1204035.contigs.RAST.CDS.3457 or ERR1204035.contigs.RAST.CDS.2090

17. Hydrolysis of Glycyl-L-tyrosine, EC 3.4.11.23
   Glycyl-L-tyrosine + H2O ⇌ Glycine + L-tyrosine  (cytosol)
   Genes: ERR1204035.contigs.RAST.CDS.2090 or ERR1204035.contigs.RAST.CDS.3457

18. Gly-Cys aminopeptidase
   Gly-Cys + H2O → L-cysteine + Glycine  (cytosol)
   Genes: ERR1204035.contigs.RAST.CDS.3457 or ERR1204035.contigs.RAST.CDS.2090

Subsystem: Peptide metabolism